Polyprenyl Metabolism in an organism or community that the file does not name
Subsystem of SRR9206431.asm1 (Gibbons-Lab/2021_microbiome_course_data), a genome-scale metabolic model of an organism or community that the file does not name. It holds 8 reactions and 4 genes.
The model file names no subsystems; reactions are grouped by the subsystem or pathway that their identifiers have in BiGG, VMH, KEGG or MetaCyc, so a group may be only a fragment of its pathway.

- 2-C-methyl-D-erythritol 2,4-cyclodiphosphate + 2 Reduced ferredoxin => 2 Oxidized ferredoxin + H2O + Hmbpp c in the cytosol. HMEDS, encoded by k141_105_56.
- 2 H+ + Hmbpp c + NADH => H2O + Isopentenyl diphosphate + NAD+ in the cytosol. HMEDR, encoded by k141_37_25.
- Farnesyl diphosphate + 7 Isopentenyl diphosphate => (E,E,E,E,E,E,E,Z,Z) Decaprenyl diphosphate + 7 Diphosphate in the cytosol. DCPDPS, no gene assigned. MetaNetX MNXR97190.
- (E,E,E,E,E,E,E,Z,Z) Decaprenyl diphosphate + Isopentenyl diphosphate + H+ => Diphosphate + Undecaprenyl diphosphate in the cytosol. UDPDPS2, encoded by k141_64_31. MetaNetX MNXR105053.
- Farnesyl diphosphate + 7 Isopentenyl diphosphate => All trans Decaprenyl diphosphate + 7 Diphosphate in the cytosol. Decaprenyl synthase (EC 2.5.1.91), encoded by k141_64_31 or k141_79_131. Rhea 27802, 27803; KEGG R09249; MetaNetX MNXR97778.
- All trans Decaprenyl diphosphate + Isopentenyl diphosphate + H+ => Diphosphate + Undecaprenyl diphosphate in the cytosol. Undecaprenyl-diphosphate synthase, encoded by k141_64_31. MetaNetX MNXR105052.
- Geranylgeranyl diphosphate + 7 Isopentenyl diphosphate + H+ => 7 Diphosphate + Undecaprenyl diphosphate in the cytosol. IPDPUDCT, encoded by k141_64_31.
- 2-C-methyl-D-erythritol 2,4-cyclodiphosphate + H+ => 1-hydroxy-2-methyl-2-(E)-butenyl 4-diphosphate + H2O in the cytosol. 2C-methyl-D-erythritol 2,4 cyclodiphosphate dehydratase, encoded by k141_105_56. MetaNetX MNXR101447.